Nucleotide salvage pathway in Bradyrhizobium yuanmingense CCBAU 05623
Subsystem of AGORA2 Bradyrhizobium yuanmingense CCBAU 05623, a genome-scale metabolic model of Bradyrhizobium yuanmingense CCBAU 05623, version 2.01. It holds 3 reactions and 4 genes.

reaction | equation | compartment | EC | gene rule | PMID
ADPT: Adenine Phosphoribosyltransferase | Adenine + 5-Phospho-alpha-D-ribose 1-diphosphate -> AMP + Diphosphate | cytosol | 2.4.2.7, 2.4.2.8 | IC58_RS09320 | -
GUAPRT: Guanine Phosphoribosyltransferase | Guanine + 5-Phospho-alpha-D-ribose 1-diphosphate -> GMP + Diphosphate | cytosol | 2.4.2.22, 2.4.2.7, 2.4.2.8 | IC58_RS37640 | -
UPPRT: uracil phosphoribosyltransferase | 5-Phospho-alpha-D-ribose 1-diphosphate + uracil -> Diphosphate + UMP | cytosol | 2.4.2.9 | (IC58_RS24595 or IC58_RS06825) and unknown gene | -